One subsystem of TBepi3475 (joshamilton/Hamilton_acI_2017), a genome-scale metabolic model of an organism or community that the file does not name: 26 reactions and 20 genes.
The model file names no subsystems; reactions are grouped by the subsystem or pathway that their identifiers have in BiGG, VMH, KEGG or MetaCyc, so a group may be only a fragment of its pathway.

1. Xanthosine:orthophosphate ribosyltransferase, EC 2.4.2.-, 2.4.2.1
   Xanthosine <=> XAN + Ribose 1-phosphate  (cytosol)
   Genes: TBepi3475_CDS_1179

2. XMP:pyrophosphate phosphoribosyltransferase, EC 2.4.2.22, 2.4.2.8
   PRPP + XAN => XMP  (cytosol)
   Genes: TBepi3475_CDS_1592

3. Xanthosine-5'-phosphate:L-glutamine amido-ligase (AMP-forming), EC 6.3.5.2
   XMP => GMP  (cytosol)
   Genes: TBepi3475_CDS_1164

4. Adenosine:orthophosphate ribosyltransferase, EC 2.4.2.1
   Adenosine <=> Adenine + Ribose 1-phosphate  (cytosol)
   Genes: TBepi3475_CDS_1179

5. AMP:pyrophosphate phosphoribosyltransferase, EC 2.4.2.7, 2.4.2.8
   PRPP + Adenine => AMP  (cytosol)
   Genes: TBepi3475_CDS_1819

6. Deoxyadenosine:orthophosphate ribosyltransferase, EC 2.4.2.1
   Deoxyadenosine <=> Adenine + deoxyribose-1-phosphate  (cytosol)
   Genes: TBepi3475_CDS_1179

7. Deoxyguanosine:orthophosphate ribosyltransferase, EC 2.4.2.1, 2.4.2.4
   Deoxyguanosine <=> Guanine + deoxyribose-1-phosphate  (cytosol)
   Genes: TBepi3475_CDS_1179

8. GMP:pyrophosphate phosphoribosyltransferase, EC 2.4.2.22, 2.4.2.7, 2.4.2.8
   PRPP + Guanine => GMP  (cytosol)
   Genes: TBepi3475_CDS_1592

9. guanosine:orthophosphate ribosyltransferase, EC 2.4.2.1, 2.4.2.15
   Guanosine <=> Guanine + Ribose 1-phosphate  (cytosol)
   Genes: TBepi3475_CDS_1179

10. inosine:orthophosphate ribosyltransferase, EC 2.4.2.1, 2.4.2.15
   Inosine <=> HYXN + Ribose 1-phosphate  (cytosol)
   Genes: TBepi3475_CDS_1179

11. IMP:pyrophosphate phosphoribosyltransferase, EC 2.4.2.8
   PRPP + HYXN => IMP  (cytosol)
   Genes: TBepi3475_CDS_1592

12. IMP 1,2-hydrolase (decyclizing), EC 2.1.2.3, 3.5.4.10
   IMP <=> FAICAR  (cytosol)
   Genes: TBepi3475_CDS_1117 and TBepi3475_CDS_1117

13. 10-Formyltetrahydrofolate:5'-phosphoribosyl-5-amino-4-, EC 2.1.2.3
   AICAR <=> FAICAR  (cytosol)
   Genes: TBepi3475_CDS_1117 and TBepi3475_CDS_1117

14. Deoxyinosine:orthophosphate ribosyltransferase, EC 2.4.2.1, 2.4.2.4
   Deoxyinosine <=> HYXN + deoxyribose-1-phosphate  (cytosol)
   Genes: TBepi3475_CDS_1179

15. ATP:GTP 3'-pyrophosphotransferase, EC 2.7.6.5
   GTP <=> Guanosine 5'-triphosphate,3'-diphosphate  (cytosol)
   Genes: TBepi3475_CDS_1136 or TBepi3475_CDS_1120

16. 1-(5-Phosphoribosyl)-5-amino-4-carboxyimidazole:L-aspartate ligase, EC 6.3.2.6
   L-Aspartate + 5'-Phosphoribosyl-4-carboxy-5-aminoimidazole => SAICAR  (cytosol)
   Genes: TBepi3475_CDS_1156

17. 1-(5'-Phosphoribosyl)-5-amino-4-(N-succinocarboxamide)-imidazole, EC 4.3.2.2
   SAICAR <=> Fumarate + AICAR  (cytosol)
   Genes: TBepi3475_CDS_1157

18. N6-(1,2-Dicarboxyethyl)AMP AMP-lyase, EC 4.3.2.2
   Adenylosuccinate <=> AMP + Fumarate  (cytosol)
   Genes: TBepi3475_CDS_1157

19. 5-Phosphoribosylamine:pyrophosphate phosphoribosyltransferase, EC 2.4.2.14
   PRPP => 5-Phosphoribosylamine  (cytosol)
   Genes: TBepi3475_CDS_962

20. 5-Phospho-D-ribosylamine:glycine ligase (ADP-forming), EC 6.3.4.13
   Glycine + 5-Phosphoribosylamine => GAR  (cytosol)
   Genes: TBepi3475_CDS_1163

21. 10-Formyltetrahydrofolate:5'-phosphoribosylglycinamide, EC 2.1.2.2
   GAR <=> N-Formyl-GAR  (cytosol)
   Genes: TBepi3475_CDS_1118 or TBepi3475_CDS_1171

22. 5'-Phosphoribosylformylglycinamide:L-glutamine amido-ligase, EC 6.3.5.3
   N-Formyl-GAR => 5'-Phosphoribosylformylglycinamidine  (cytosol)
   Genes: TBepi3475_CDS_1155 and unknown gene and TBepi3475_CDS_1154

23. 2-(Formamido)-N1-(5-phosphoribosyl)acetamidine cyclo-ligase, EC 6.3.3.1
   5'-Phosphoribosylformylglycinamidine <=> AIR  (cytosol)
   Genes: TBepi3475_CDS_963

24. ATP:AMP phosphotransferase, EC 2.7.4.3
   ATP <=>  (cytosol)
   Genes: TBepi3475_CDS_1926

25. 1-(5-Phospho-D-ribosyl)-5-amino-4-imidazolecarboxylate carboxy-lyase, EC 4.1.1.21
   5'-Phosphoribosyl-4-carboxy-5-aminoimidazole => AIR  (cytosol)
   Genes: TBepi3475_CDS_1185 or TBepi3475_CDS_1186

26. dGTP triphosphohydrolase, EC 3.1.5.1
   dGTP <=> Deoxyguanosine + Triphosphate  (cytosol)
   Genes: TBepi3475_CDS_1339

Genes: TBepi3475_CDS_963, TBepi3475_CDS_1179, TBepi3475_CDS_1117, TBepi3475_CDS_1592, TBepi3475_CDS_1136, TBepi3475_CDS_1120, TBepi3475_CDS_1157, TBepi3475_CDS_1156, TBepi3475_CDS_1155, TBepi3475_CDS_1154, TBepi3475_CDS_1164, TBepi3475_CDS_962, TBepi3475_CDS_1926, TBepi3475_CDS_1185, TBepi3475_CDS_1186, TBepi3475_CDS_1819, TBepi3475_CDS_1118, TBepi3475_CDS_1171, TBepi3475_CDS_1339, TBepi3475_CDS_1163

Subsystem: Purine metabolism